AGORA2 Escherichia coli KTE201: Propanoate metabolism
Organism: Escherichia coli KTE201
16 reactions and 33 genes.

- 2-Hydroxybutyrate + NAD+ <-> 2-Oxobutanoate + H+ + NADH in the cytosol. 2-Hydroxybutyrate:NAD+ Oxidoreductase (EC 1.1.1.27), encoded by A15C_RS22085 or A15C_RS14680.
- 2-Oxobutanoate + CoA -> Formate + Propanoyl-CoA in the cytosol. 2-Oxobutanoate formate lyase (EC 2.3.1.54), encoded by (A15C_RS21835 or A15C_RS17100 or A15C_RS12780 or A15C_RS09555) or A15C_RS17100.
- H2O + Oxaloacetate + Propanoyl-CoA -> 2-methylcitrate(3-) + CoA + H+ in the cytosol. 2-Methylcitrate Synthase (EC 2.3.3.5), encoded by (WP_001285915.1 or A15C_RS11550) or A15C_RS23640.
- 2-methylcitrate(3-) -> (Z)-but-2-ene-1,2,3-tricarboxylate + H2O in the cytosol. 2-methylcitrate dehydratase (EC 4.2.1.79), encoded by WP_001275885.1 or A15C_RS11545.
- (Z)-but-2-ene-1,2,3-tricarboxylate + H2O -> (2S,3R)-3-hydroxybutane-1,2,3-tricarboxylate in the cytosol. 2-methylisocitrate dehydratase (EC 4.2.1.99), no gene assigned.
- (2S,3R)-3-hydroxybutane-1,2,3-tricarboxylate <-> Pyruvate + Succinate in the cytosol. methylisocitrate lyase (EC 4.1.3.30), encoded by A15C_RS11555 or WP_000052186.1.
- Malonyl-CoA + Pyruvate <-> Acetyl-CoA + Oxaloacetate in the cytosol. Malonyl CoA pyruvate carboxytransferase, encoded by A15C_RS22350.
- (S)-methylmalonyl-CoA(5-) + Pyruvate <-> Oxaloacetate + Propanoyl-CoA in the cytosol. S 2 Methyl 3 oxopropanoyl CoA pyruvate carboxyltransferase, encoded by A15C_RS22350.
- choloyl-CoA(4-) + Propanoyl-CoA <-> 3alpha,7alpha,12alpha-trihydroxy-24-oxo-5beta-cholestan-26-oyl-CoA(4-) + CoA in the cytosol. Propanoyl-CoA:acetyl-CoA C-acyltransferase, encoded by A15C_RS11525 or WP_001298545.1.
- phosphate + Propanoyl-CoA -> CoA + Propanoyl phosphate in the cytosol. Phosphate acetyltransferase (EC 2.3.1.8), encoded by WP_000086709.1 or A15C_RS01280 or WP_000584522.1.
- ADP + Propanoyl phosphate <-> ATP + Propionate in the cytosol. Propionate kinase (EC 2.7.2.1), encoded by (A15C_RS17095 or WP_000095707.1 or A15C_RS01285) or (A15C_RS17095 or WP_001298325.1) or (A15C_RS17095 or WP_001298325.1).
- ATP + CoA + Propionate -> ADP + phosphate + Propanoyl-CoA in the cytosol. Acetate Coenzyme A Ligase (ADP-Forming) (EC 6.2.1.13), encoded by (WP_000010237.1 or A15C_RS11540) and (A15C_RS23255 or WP_000078223.1).
- ATP + CoA + Propionate -> AMP + Propanoyl-CoA + Diphosphate in the cytosol. Acetyl Coenzyme A Synthase (Propionate) (EC 6.2.1.17), encoded by WP_000010237.1 or A15C_RS11540.
- 3-hydroxypropionate + NAD+ <-> H+ + 3-oxopropanoate + NADH in the cytosol. 3-Hydroxypropionate Dehydrogenase (EC 1.1.1.59), encoded by A15C_RS05650.
- CoA + 3-oxopropanoate + NADP+ <-> H+ + Malonyl-CoA + NADPH in the cytosol. 3-Oxopropanoate:NADP+ oxidoreductase (decarboxylating, CoA-acetylating), encoded by A15C_RS15550 or WP_001289179.1 or WP_000799949.1.
- Acetoacetate + ATP + CoA -> Acetoacetyl-CoA + AMP + Diphosphate in the cytosol. Acetoacetyl Coenzyme A:Acetate Coa-Transferase (EC 6.2.1.16), encoded by unknown gene and (A15C_RS04070 or WP_001443143.1).

Genes: A15C_RS22085, A15C_RS14680, A15C_RS05650, A15C_RS04070, WP_001443143.1, WP_000010237.1, A15C_RS11540, A15C_RS23255, WP_000078223.1, A15C_RS22350, WP_001275885.1, A15C_RS11545, A15C_RS11555, WP_000052186.1, WP_001285915.1, A15C_RS11550, A15C_RS23640, A15C_RS15550, WP_001289179.1, WP_000799949.1, A15C_RS21835, A15C_RS17100, A15C_RS12780, A15C_RS09555, A15C_RS17095, WP_000095707.1, A15C_RS01285, WP_001298325.1, A15C_RS11525, WP_001298545.1, WP_000086709.1, A15C_RS01280, WP_000584522.1